EMBL GEMs Desulfovibrio desulfuricans subsp desulfuricans str ATCC 27774: Cell Envelope Biosynthesis
Organism: Desulfovibrio desulfuricans subsp desulfuricans str ATCC 27774
117 reactions and 38 genes.
The model file names no subsystems; reactions are grouped by the subsystem or pathway that their identifiers have in BiGG, VMH, KEGG or MetaCyc, so a group may be only a fragment of its pathway.

1. 3-oxoacyl-[acyl-carrier-protein] reductase (n-C4:0), EC 1.1.1.100
   Acetoacetyl-ACP + H+ + NADPH <-> (3R)-3-Hydroxyacyl-[acyl-carrier protein] + NADP+  (cytosol)
   Genes: WP_012624321.1 or WP_012625237.1

2. 3-hydroxyacyl-[acyl-carrier-protein] dehydratase (n-C4:0), EC 4.2.1.58
   (3R)-3-Hydroxyacyl-[acyl-carrier protein] -> But-2-enoyl-[acyl-carrier protein] + H2O  (cytosol)
   Genes: WP_012624243.1

3. Enoyl-[acyl-carrier-protein] reductase (NADH) (n-C4:0), EC 2.3.1.-
   But-2-enoyl-[acyl-carrier protein] + H+ + NADH -> Butyryl-ACP (n-C4:0ACP) + NAD+  (cytosol)
   Genes: WP_012624680.1

4. 3-oxoacyl-[acyl-carrier-protein] synthase (n-C6:0), EC 2.3.1.86
   Butyryl-ACP (n-C4:0ACP) + H+ + Malonyl-[acyl-carrier protein] -> 3-Oxohexanoyl-[acyl-carrier protein] + Acyl carrier protein + CO2  (cytosol)
   Genes: WP_012625236.1 or WP_012625239.1

5. 3-oxoacyl-[acyl-carrier-protein] reductase (n-C6:0), EC 2.3.1.86
   3-Oxohexanoyl-[acyl-carrier protein] + H+ + NADPH <-> (R)-3-Hydroxyhexanoyl-[acyl-carrier protein] + NADP+  (cytosol)
   Genes: WP_012624321.1 or WP_012625237.1

6. 3-hydroxyacyl-[acyl-carrier-protein] dehydratase (n-C6:0), EC 4.2.1.59
   (R)-3-Hydroxyhexanoyl-[acyl-carrier protein] -> H2O + Trans-Hex-2-enoyl-[acyl-carrier protein]  (cytosol)
   Genes: WP_012624243.1

7. Enoyl-[acyl-carrier-protein] reductase (NADH) (n-C6:0), EC 2.3.1.-
   H+ + NADH + Trans-Hex-2-enoyl-[acyl-carrier protein] -> Hexanoyl-ACP (n-C6:0ACP) + NAD+  (cytosol)
   Genes: WP_012624680.1

8. 3-oxoacyl-[acyl-carrier-protein] synthase (n-C8:0), EC 2.3.1.86
   H+ + Hexanoyl-ACP (n-C6:0ACP) + Malonyl-[acyl-carrier protein] -> 3-Oxooctanoyl-[acyl-carrier protein] + Acyl carrier protein + CO2  (cytosol)
   Genes: WP_012625236.1 or WP_012625239.1

9. 3-oxoacyl-[acyl-carrier-protein] reductase (n-C8:0), EC 2.3.1.86
   3-Oxooctanoyl-[acyl-carrier protein] + H+ + NADPH <-> (R)-3-Hydroxyoctanoyl-[acyl-carrier protein] + NADP+  (cytosol)
   Genes: WP_012624321.1 or WP_012625237.1

10. 3-hydroxyacyl-[acyl-carrier-protein] dehydratase (n-C8:0), EC 4.2.1.59
   (R)-3-Hydroxyoctanoyl-[acyl-carrier protein] -> H2O + Trans-Oct-2-enoyl-[acyl-carrier protein]  (cytosol)
   Genes: WP_012624243.1

11. Enoyl-[acyl-carrier-protein] reductase (NADH) (n-C8:0), EC 2.3.1.-
   H+ + NADH + Trans-Oct-2-enoyl-[acyl-carrier protein] -> NAD+ + Octanoyl-ACP (n-C8:0ACP)  (cytosol)
   Genes: WP_012624680.1

12. 3-oxoacyl-[acyl-carrier-protein] synthase (n-C10:0), EC 2.3.1.86
   H+ + Malonyl-[acyl-carrier protein] + Octanoyl-ACP (n-C8:0ACP) -> 3-Oxodecanoyl-[acyl-carrier protein] + Acyl carrier protein + CO2  (cytosol)
   Genes: WP_012625236.1 or WP_012625239.1

13. 3-oxoacyl-[acyl-carrier-protein] reductase (n-C10:0), EC 2.3.1.86
   3-Oxodecanoyl-[acyl-carrier protein] + H+ + NADPH <-> (R)-3-Hydroxydecanoyl-[acyl-carrier protein] + NADP+  (cytosol)
   Genes: WP_012624321.1 or WP_012625237.1

14. 3-hydroxyacyl-[acyl-carrier-protein] dehydratase (n-C10:0), EC 4.2.1.59
   (R)-3-Hydroxydecanoyl-[acyl-carrier protein] -> H2O + Trans-Dec-2-enoyl-[acyl-carrier protein]  (cytosol)
   Genes: WP_012624243.1

15. Enoyl-[acyl-carrier-protein] reductase (NADH) (n-C10:0), EC 2.3.1.-
   H+ + NADH + Trans-Dec-2-enoyl-[acyl-carrier protein] -> Decanoyl-ACP (n-C10:0ACP) + NAD+  (cytosol)
   Genes: WP_012624680.1

16. 3-oxoacyl-[acyl-carrier-protein] synthase (n-C12:0), EC 2.3.1.86
   Decanoyl-ACP (n-C10:0ACP) + H+ + Malonyl-[acyl-carrier protein] -> 3-Oxododecanoyl-[acyl-carrier protein] + Acyl carrier protein + CO2  (cytosol)
   Genes: WP_012625236.1 or WP_012625239.1

17. 3-oxoacyl-[acyl-carrier-protein] reductase (n-C12:0), EC 2.3.1.86
   3-Oxododecanoyl-[acyl-carrier protein] + H+ + NADPH <-> (R)-3-Hydroxydodecanoyl-[acyl-carrier protein] + NADP+  (cytosol)
   Genes: WP_012624321.1 or WP_012625237.1

18. 3-hydroxyacyl-[acyl-carrier-protein] dehydratase (n-C12:0), EC 4.2.1.59
   (R)-3-Hydroxydodecanoyl-[acyl-carrier protein] -> H2O + Trans-Dodec-2-enoyl-[acyl-carrier protein]  (cytosol)
   Genes: WP_012624243.1

19. Enoyl-[acyl-carrier-protein] reductase (NADH) (n-C12:0), EC 2.3.1.-
   H+ + NADH + Trans-Dodec-2-enoyl-[acyl-carrier protein] -> Dodecanoyl-ACP (n-C12:0ACP) + NAD+  (cytosol)
   Genes: WP_012624680.1

20. 3-oxoacyl-[acyl-carrier-protein] synthase (n-C14:0), EC 2.3.1.86
   Dodecanoyl-ACP (n-C12:0ACP) + H+ + Malonyl-[acyl-carrier protein] -> 3-Oxotetradecanoyl-[acyl-carrier protein] + Acyl carrier protein + CO2  (cytosol)
   Genes: WP_012625236.1 or WP_012625239.1

21. 3-oxoacyl-[acyl-carrier-protein] reductase (n-C14:0), EC 2.3.1.86
   3-Oxotetradecanoyl-[acyl-carrier protein] + H+ + NADPH <-> (R)-3-Hydroxytetradecanoyl-[acyl-carrier protein] + NADP+  (cytosol)
   Genes: WP_012624321.1 or WP_012625237.1

22. 3-hydroxyacyl-[acyl-carrier-protein] dehydratase (n-C14:0), EC 4.2.1.59
   (R)-3-Hydroxytetradecanoyl-[acyl-carrier protein] -> H2O + Trans-Tetradec-2-enoyl-[acyl-carrier protein]  (cytosol)
   Genes: WP_012624243.1

23. Enoyl-[acyl-carrier-protein] reductase (NADH) (n-C14:0), EC 2.3.1.-
   H+ + NADH + Trans-Tetradec-2-enoyl-[acyl-carrier protein] -> Myristoyl-ACP (n-C14:0ACP) + NAD+  (cytosol)
   Genes: WP_012624680.1

24. 3-oxoacyl-[acyl-carrier-protein] synthase (n-C16:0), EC 2.3.1.86
   H+ + Malonyl-[acyl-carrier protein] + Myristoyl-ACP (n-C14:0ACP) -> 3-Oxohexadecanoyl-[acyl-carrier protein] + Acyl carrier protein + CO2  (cytosol)
   Genes: WP_012625236.1 or WP_012625239.1

25. 3-oxoacyl-[acyl-carrier-protein] reductase (n-C16:0), EC 2.3.1.86
   3-Oxohexadecanoyl-[acyl-carrier protein] + H+ + NADPH <-> R-3-hydroxypalmitoyl-[acyl-carrier protein] + NADP+  (cytosol)
   Genes: WP_012624321.1 or WP_012625237.1

26. 3-hydroxyacyl-[acyl-carrier-protein] dehydratase (n-C16:0), EC 4.2.1.59
   R-3-hydroxypalmitoyl-[acyl-carrier protein] -> H2O + Trans-Hexadec-2-enoyl-[acyl-carrier protein]  (cytosol)
   Genes: WP_012624243.1

27. Enoyl-[acyl-carrier-protein] reductase (NADH) (n-C16:0), EC 1.3.1.9
   H+ + NADH + Trans-Hexadec-2-enoyl-[acyl-carrier protein] -> NAD+ + Palmitoyl-ACP (n-C16:0ACP)  (cytosol)
   Genes: WP_012624680.1

28. 3-oxoacyl-[acyl-carrier-protein] synthase (n-C18:0), EC 2.3.1.41
   H+ + Malonyl-[acyl-carrier protein] + Palmitoyl-ACP (n-C16:0ACP) -> 3-Oxooctadecanoyl-[acyl-carrier protein] + Acyl carrier protein + CO2  (cytosol)
   Genes: WP_012625236.1 or WP_012625239.1

29. 3-oxoacyl-[acyl-carrier-protein] reductase (n-C18:0), EC 1.1.1.100
   3-Oxooctadecanoyl-[acyl-carrier protein] + H+ + NADPH <-> (R)-3-Hydroxyoctadecanoyl-[acyl-carrier protein] + NADP+  (cytosol)
   Genes: WP_012624321.1 or WP_012625237.1

30. 3-hydroxyacyl-[acyl-carrier-protein] dehydratase (n-C18:0), EC 4.2.1.61
   (R)-3-Hydroxyoctadecanoyl-[acyl-carrier protein] -> H2O + Trans-octadec-2-enoyl-[acyl-carrier protein]  (cytosol)
   Genes: WP_012624243.1

31. Enoyl-[acyl-carrier-protein] reductase (NADH) (n-C18:0), EC 1.3.1.9
   H+ + NADH + Trans-octadec-2-enoyl-[acyl-carrier protein] -> NAD+ + Octadecanoyl-ACP (n-C18:0ACP)  (cytosol)
   Genes: WP_012624680.1

32. Enoyl-[acyl-carrier-protein] reductase (NADPH) (n-C18:0), EC 1.3.1.10
   H+ + NADPH + Trans-octadec-2-enoyl-[acyl-carrier protein] -> NADP+ + Octadecanoyl-ACP (n-C18:0ACP)  (cytosol)
   Genes: WP_012624680.1

33. Acyl-[acyl-carrier-protein] synthetase  (n-C14:1), EC 6.2.1.20
   Acyl carrier protein + ATP + Tetradecenoate (n-C14:1) -> AMP + Diphosphate + Cis-tetradec-7-enoyl-[acyl-carrier protein] (n-C14:1)  (cytosol)

34. 3-oxoacyl-[acyl-carrier-protein] synthase (n-C16:1), EC 2.3.1.41
   H+ + Malonyl-[acyl-carrier protein] + Cis-tetradec-7-enoyl-[acyl-carrier protein] (n-C14:1) -> 3-oxo-cis-palm-9-eoyl-[acyl-carrier protein] + Acyl carrier protein + CO2  (cytosol)
   Genes: WP_012625236.1 or WP_012625239.1

35. 3-oxoacyl-[acyl-carrier-protein] reductase (n-C16:1), EC 1.1.1.100
   3-oxo-cis-palm-9-eoyl-[acyl-carrier protein] + H+ + NADPH -> (R)-3-hydroxy-cis-palm-9-eoyl-[acyl-carrier protein] + NADP+  (cytosol)
   Genes: WP_012624321.1 or WP_012625237.1

36. 3-hydroxyacyl-[acyl-carrier-protein] dehydratase (n-C16:1), EC 4.2.1.61
   (R)-3-hydroxy-cis-palm-9-eoyl-[acyl-carrier protein] -> H2O + Trans-3-cis-9-palmitoleoyl-[acyl-carrier protein]  (cytosol)
   Genes: WP_012624243.1

37. Enoyl-[acyl-carrier-protein] reductase (NADH) (n-C16:1), EC 1.3.1.9
   H+ + NADH + Trans-3-cis-9-palmitoleoyl-[acyl-carrier protein] -> Cis-hexadec-9-enoyl-[acyl-carrier protein] (n-C16:1) + NAD+  (cytosol)
   Genes: WP_012624680.1

38. 3-oxoacyl-[acyl-carrier-protein] synthase (n-C18:1), EC 2.3.1.179
   H+ + Cis-hexadec-9-enoyl-[acyl-carrier protein] (n-C16:1) + Malonyl-[acyl-carrier protein] -> 3-oxo-cis-vacc-11-enoyl-[acyl-carrier protein] + Acyl carrier protein + CO2  (cytosol)
   Genes: WP_012625236.1 or WP_012625239.1

39. 3-oxoacyl-[acyl-carrier-protein] reductase (n-C18:1), EC 1.1.1.100
   3-oxo-cis-vacc-11-enoyl-[acyl-carrier protein] + H+ + NADPH -> (R)-3-hydroxy-cis-vacc-11-enoyl-[acyl-carrier protein] + NADP+  (cytosol)
   Genes: WP_012624321.1 or WP_012625237.1

40. 3-hydroxyacyl-[acyl-carrier-protein] dehydratase (n-C18:1), EC 4.2.1.61
   (R)-3-hydroxy-cis-vacc-11-enoyl-[acyl-carrier protein] -> H2O + Trans-3-cis-11-vacceoyl-[acyl-carrier protein]  (cytosol)
   Genes: WP_012624243.1

41. Enoyl-[acyl-carrier-protein] reductase (NADH) (n-C18:1), EC 1.3.1.9
   H+ + NADH + Trans-3-cis-11-vacceoyl-[acyl-carrier protein] -> NAD+ + Cis-octadec-11-enoyl-[acyl-carrier protein] (n-C18:1)  (cytosol)
   Genes: WP_012624680.1

42. Enoyl-[acyl-carrier-protein] reductase (NADPH) (n-C18:1), EC 1.3.1.10
   H+ + NADPH + Trans-3-cis-11-vacceoyl-[acyl-carrier protein] -> NADP+ + Cis-octadec-11-enoyl-[acyl-carrier protein] (n-C18:1)  (cytosol)
   Genes: WP_012624680.1

43. Acyl-[acyl-carrier-protein] synthetase  (n-C12:0), EC 6.2.1.
   Acyl carrier protein + ATP + Dodecanoate (n-C12:0) -> AMP + Dodecanoyl-ACP (n-C12:0ACP) + Diphosphate  (cytosol)

44. Acyl-[acyl-carrier-protein] synthetase  (n-C10:0), EC 6.2.1.20
   Acyl carrier protein + ATP + Decanoate (n-C10:0) -> AMP + Decanoyl-ACP (n-C10:0ACP) + Diphosphate  (cytosol)

45. Enoyl-[acyl-carrier-protein] reductase (NADPH) (n-C16:1), EC 1.3.1.10
   H+ + NADPH + Trans-3-cis-9-palmitoleoyl-[acyl-carrier protein] -> Cis-hexadec-9-enoyl-[acyl-carrier protein] (n-C16:1) + NADP+  (cytosol)
   Genes: WP_012624680.1

46. Enoyl-[acyl-carrier-protein] reductase (NADPH) (n-C16:0), EC 1.3.1.10
   H+ + NADPH + Trans-Hexadec-2-enoyl-[acyl-carrier protein] -> NADP+ + Palmitoyl-ACP (n-C16:0ACP)  (cytosol)
   Genes: WP_012624680.1

47. Enoyl-[acyl-carrier-protein] reductase (NADPH) (n-C14:0), EC 2.3.1.86
   H+ + NADPH + Trans-Tetradec-2-enoyl-[acyl-carrier protein] -> Myristoyl-ACP (n-C14:0ACP) + NADP+  (cytosol)
   Genes: WP_012624680.1

48. Enoyl-[acyl-carrier-protein] reductase (NADPH) (n-C12:0), EC 2.3.1.86
   H+ + NADPH + Trans-Dodec-2-enoyl-[acyl-carrier protein] -> Dodecanoyl-ACP (n-C12:0ACP) + NADP+  (cytosol)
   Genes: WP_012624680.1

49. Enoyl-[acyl-carrier-protein] reductase (NADPH) (n-C10:0), EC 2.3.1.86
   H+ + NADPH + Trans-Dec-2-enoyl-[acyl-carrier protein] -> Decanoyl-ACP (n-C10:0ACP) + NADP+  (cytosol)
   Genes: WP_012624680.1

50. Trans-2-decenoyl-ACP isomerase
   Trans-Dec-2-enoyl-[acyl-carrier protein] <-> Cis-dec-3-enoyl-[acyl-carrier protein] (n-C10:1)  (cytosol)
   Genes: WP_012624243.1

51. 3-oxoacyl-[acyl-carrier-protein] synthase (n-C12:1), EC 2.3.1.41
   Cis-dec-3-enoyl-[acyl-carrier protein] (n-C10:1) + H+ + Malonyl-[acyl-carrier protein] -> 3-oxo-cis-dodec-5-enoyl-[acyl-carrier protein] + Acyl carrier protein + CO2  (cytosol)
   Genes: WP_012625236.1 or WP_012625239.1

52. 3-oxoacyl-[acyl-carrier-protein] reductase (n-C12:1), EC 1.1.1.100
   3-oxo-cis-dodec-5-enoyl-[acyl-carrier protein] + H+ + NADPH -> (R)-3-hydroxy-cis-dodec-5-enoyl-[acyl-carrier protein] + NADP+  (cytosol)
   Genes: WP_012624321.1 or WP_012625237.1

53. 3-hydroxyacyl-[acyl-carrier-protein] dehydratase (n-C12:1), EC 4.2.1.61
   (R)-3-hydroxy-cis-dodec-5-enoyl-[acyl-carrier protein] -> H2O + Trans-3-cis-5-dodecenoyl-[acyl-carrier protein]  (cytosol)
   Genes: WP_012624243.1

54. Enoyl-[acyl-carrier-protein] reductase (NADH) (n-C12:1), EC 1.3.1.9
   H+ + NADH + Trans-3-cis-5-dodecenoyl-[acyl-carrier protein] -> Cis-dodec-5-enoyl-[acyl-carrier protein] (n-C12:1) + NAD+  (cytosol)
   Genes: WP_012624680.1

55. 3-oxoacyl-[acyl-carrier-protein] synthase (n-C14:1), EC 2.3.1.41
   Cis-dodec-5-enoyl-[acyl-carrier protein] (n-C12:1) + H+ + Malonyl-[acyl-carrier protein] -> 3-oxo-cis-myristol-7-eoyl-[acyl-carrier protein] + Acyl carrier protein + CO2  (cytosol)
   Genes: WP_012625236.1 or WP_012625239.1

56. 3-oxoacyl-[acyl-carrier-protein] reductase (n-C14:1), EC 1.1.1.100
   3-oxo-cis-myristol-7-eoyl-[acyl-carrier protein] + H+ + NADPH -> (R)-3-hydroxy-cis-myristol-7-eoyl-[acyl-carrier protein] + NADP+  (cytosol)
   Genes: WP_012624321.1 or WP_012625237.1

57. 3-hydroxyacyl-[acyl-carrier-protein] dehydratase (n-C14:1), EC 4.2.1.61
   (R)-3-hydroxy-cis-myristol-7-eoyl-[acyl-carrier protein] -> H2O + Trans-3-cis-7-myristoleoyl-[acyl-carrier protein]  (cytosol)
   Genes: WP_012624243.1

58. Enoyl-[acyl-carrier-protein] reductase (NADH) (n-C14:1), EC 1.3.1.9
   H+ + NADH + Trans-3-cis-7-myristoleoyl-[acyl-carrier protein] -> NAD+ + Cis-tetradec-7-enoyl-[acyl-carrier protein] (n-C14:1)  (cytosol)
   Genes: WP_012624680.1

59. Enoyl-[acyl-carrier-protein] reductase (NADPH) (n-C14:1), EC 1.3.1.10
   H+ + NADPH + Trans-3-cis-7-myristoleoyl-[acyl-carrier protein] -> NADP+ + Cis-tetradec-7-enoyl-[acyl-carrier protein] (n-C14:1)  (cytosol)
   Genes: WP_012624680.1

60. Enoyl-[acyl-carrier-protein] reductase (NADPH) (n-C12:1), EC 1.3.1.10
   H+ + NADPH + Trans-3-cis-5-dodecenoyl-[acyl-carrier protein] -> Cis-dodec-5-enoyl-[acyl-carrier protein] (n-C12:1) + NADP+  (cytosol)
   Genes: WP_012624680.1

61. Enoyl-[acyl-carrier-protein] reductase (NADPH) (n-C8:0), EC 2.3.1.86
   H+ + NADPH + Trans-Oct-2-enoyl-[acyl-carrier protein] -> NADP+ + Octanoyl-ACP (n-C8:0ACP)  (cytosol)
   Genes: WP_012624680.1

62. Enoyl-[acyl-carrier-protein] reductase (NADPH) (n-C6:0), EC 2.3.1.86
   H+ + NADPH + Trans-Hex-2-enoyl-[acyl-carrier protein] -> Hexanoyl-ACP (n-C6:0ACP) + NADP+  (cytosol)
   Genes: WP_012624680.1

63. Enoyl-[acyl-carrier-protein] reductase (NADPH) (n-C4:0), EC 2.3.1.86
   But-2-enoyl-[acyl-carrier protein] + H+ + NADPH -> Butyryl-ACP (n-C4:0ACP) + NADP+  (cytosol)
   Genes: WP_012624680.1

64. D-alanine-D-alanine ligase (reversible), EC 6.3.2.4
   2 D-Alanine + ATP <-> ADP + D-Alanyl-D-alanine + H+ + Phosphate  (cytosol)
   Genes: WP_012624504.1 or WP_012624746.1

65. UDP-N-acetylmuramoyl-L-alanyl-D-glutamyl-meso-2,6-diaminopimeloyl-D-alanyl-D-alanine synthetase, EC 6.3.2.10
   D-Alanyl-D-alanine + ATP + UDP-N-acetylmuramoyl-L-alanyl-D-gamma-glutamyl-meso-2,6-diaminopimelate -> ADP + H+ + Phosphate + UDP-N-acetylmuramoyl-L-alanyl-D-glutamyl-meso-2,6-diaminopimeloyl-D-alanyl-D-alanine  (cytosol)
   Genes: WP_012624739.1

66. Phospho-N-acetylmuramoyl-pentapeptide-transferase (meso-2,6-diaminopimelate), EC 2.7.8.13
   Undecaprenyl phosphate + UDP-N-acetylmuramoyl-L-alanyl-D-glutamyl-meso-2,6-diaminopimeloyl-D-alanyl-D-alanine -> Undecaprenyl-diphospho-N-acetylmuramoyl-L-alanyl-D-glutamyl-meso-2,6-diaminopimeloyl-D-alanyl-D-alanine + UMP  (cytosol)
   Genes: WP_012624740.1

67. UDP-N-acetylglucosamine-N-acetylmuramyl-(pentapeptide)pyrophosphoryl-undecaprenol N-acetylglucosamine transferase, EC 2.4.1.227
   UDP-N-acetyl-D-glucosamine + Undecaprenyl-diphospho-N-acetylmuramoyl-L-alanyl-D-glutamyl-meso-2,6-diaminopimeloyl-D-alanyl-D-alanine -> H+ + Undecaprenyl-diphospho-N-acetylmuramoyl-(N-acetylglucosamine)-L-ala-D-glu-meso-2,6-diaminopimeloyl-D-ala-D-ala + UDP  (cytosol)
   Genes: WP_012624743.1

68. Fatty-acid-CoA ligase (decanoate transport via vectoral Co-A coupling)
   ATP [cytosol] + CoA [cytosol] + Decanoate (n-C10:0) [periplasm] + H+ [periplasm] -> AMP [cytosol] + Decanoyl-CoA (n-C10:0CoA) [cytosol] + H+ [cytosol] + Diphosphate [cytosol]
   Genes: WP_015939327.1

69. Fatty-acid-CoA thioesterase (decanoate), EC 3.1.2.2
   Decanoyl-CoA (n-C10:0CoA) + H2O -> CoA + Decanoate (n-C10:0) + H+  (cytosol)

70. Fatty-acid-CoA ligase (dodecanoate transport via vectoral Co-A coupling)
   ATP [cytosol] + CoA [cytosol] + Dodecanoate (n-C12:0) [periplasm] + H+ [periplasm] -> AMP [cytosol] + Dodecanoyl-CoA (n-C12:0CoA) [cytosol] + H+ [cytosol] + Diphosphate [cytosol]
   Genes: WP_015939327.1

71. Fatty-acid-CoA thioesterase (dodecanoate), EC 3.1.2.2
   Dodecanoyl-CoA (n-C12:0CoA) + H2O -> CoA + Dodecanoate (n-C12:0) + H+  (cytosol)

72. Fatty-acid-CoA ligase (tetradecanoate transport via vectoral Co-A coupling)
   ATP [cytosol] + CoA [cytosol] + H+ [periplasm] + Tetradecanoate (n-C14:0) [periplasm] -> AMP [cytosol] + H+ [cytosol] + Diphosphate [cytosol] + Tetradecanoyl-CoA (n-C14:0CoA) [cytosol]
   Genes: WP_015939327.1

73. Fatty-acid-CoA ligase (tetradecenoate transport via vectoral Co-A coupling)
   ATP [cytosol] + CoA [cytosol] + H+ [periplasm] + Tetradecenoate (n-C14:1) [periplasm] -> AMP [cytosol] + H+ [cytosol] + Diphosphate [cytosol] + Tetradecenoyl-CoA (n-C14:1CoA) [cytosol]
   Genes: WP_015939327.1

74. Fatty-acid-CoA thioesterase (tetradecenoate)
   H2O + Tetradecenoyl-CoA (n-C14:1CoA) -> CoA + H+ + Tetradecenoate (n-C14:1)  (cytosol)

75. Fatty-acid-CoA ligase (hexadecanoate transport via vectoral Co-A coupling)
   ATP [cytosol] + CoA [cytosol] + H+ [periplasm] + Hexadecanoate (n-C16:0) [periplasm] -> AMP [cytosol] + H+ [cytosol] + Palmitoyl-CoA (n-C16:0CoA) [cytosol] + Diphosphate [cytosol]
   Genes: WP_015939327.1

76. Fatty-acid-CoA ligase (hexadecenoate transport via vectoral Co-A coupling)
   ATP [cytosol] + CoA [cytosol] + H+ [periplasm] + Hexadecenoate (n-C16:1) [periplasm] -> AMP [cytosol] + H+ [cytosol] + Hexadecenoyl-CoA (n-C16:1CoA) [cytosol] + Diphosphate [cytosol]
   Genes: WP_015939327.1

77. Fatty-acid-CoA thioesterase (hexadecenoate)
   H2O + Hexadecenoyl-CoA (n-C16:1CoA) -> CoA + H+ + Hexadecenoate (n-C16:1)  (cytosol)

78. Fatty-acid-CoA ligase (octadecanoate transport via vectoral Co-A coupling)
   ATP [cytosol] + CoA [cytosol] + H+ [periplasm] + Octadecanoate (n-C18:0) [periplasm] -> AMP [cytosol] + H+ [cytosol] + Diphosphate [cytosol] + Stearoyl-CoA (n-C18:0CoA) [cytosol]
   Genes: WP_015939327.1

79. Fatty-acid-CoA ligase (octadecenoate transport via vectoral Co-A coupling)
   ATP [cytosol] + CoA [cytosol] + H+ [periplasm] + Octadecenoate (n-C18:1) [periplasm] -> AMP [cytosol] + H+ [cytosol] + Octadecenoyl-CoA (n-C18:1CoA) [cytosol] + Diphosphate [cytosol]
   Genes: WP_015939327.1

80. Fatty-acid-CoA thioesterase (octadecenoate)
   H2O + Octadecenoyl-CoA (n-C18:1CoA) -> CoA + H+ + Octadecenoate (n-C18:1)  (cytosol)

81. Fatty-acid-CoA ligase (hexanoate transport via vectoral Co-A coupling)
   ATP [cytosol] + CoA [cytosol] + H+ [periplasm] + Hexanoate (n-C6:0) [periplasm] -> AMP [cytosol] + H+ [cytosol] + Hexanoyl-CoA (n-C6:0CoA) [cytosol] + Diphosphate [cytosol]
   Genes: WP_015939327.1

82. Fatty-acid-CoA thioesterase (hexanoate)
   H2O + Hexanoyl-CoA (n-C6:0CoA) -> CoA + H+ + Hexanoate (n-C6:0)  (cytosol)

83. Fatty-acid-CoA ligase (octanoate transport via vectoral Co-A coupling)
   ATP [cytosol] + CoA [cytosol] + H+ [periplasm] + Octanoate (n-C8:0) [periplasm] -> AMP [cytosol] + H+ [cytosol] + Octanoyl-CoA (n-C8:0CoA) [cytosol] + Diphosphate [cytosol]
   Genes: WP_015939327.1

84. Fatty-acid-CoA thioesterase (octanoate)
   H2O + Octanoyl-CoA (n-C8:0CoA) -> CoA + H+ + Octanoate (n-C8:0)  (cytosol)

85. Glucosamine-1-phosphate N-acetyltransferase, EC 2.3.1.157
   Acetyl-CoA + D-Glucosamine 1-phosphate -> N-Acetyl-D-glucosamine 1-phosphate + CoA + H+  (cytosol)
   Genes: WP_012625318.1

86. UDP-N-acetylglucosamine diphosphorylase, EC 2.7.7.23
   N-Acetyl-D-glucosamine 1-phosphate + H+ + UTP -> Diphosphate + UDP-N-acetyl-D-glucosamine  (cytosol)
   Genes: WP_012625318.1

87. UDP-N-acetylglucosamine 1-carboxyvinyltransferase, EC 2.5.1.7
   Phosphoenolpyruvate + UDP-N-acetyl-D-glucosamine -> Phosphate + UDP-N-acetyl-3-O-(1-carboxyvinyl)-D-glucosamine  (cytosol)
   Genes: WP_012625466.1

88. UDP-N-acetylenolpyruvoylglucosamine reductase, EC 1.3.1.98
   H+ + NADPH + UDP-N-acetyl-3-O-(1-carboxyvinyl)-D-glucosamine -> NADP+ + UDP-N-acetylmuramate  (cytosol)
   Genes: WP_012624745.1

89. UDP-N-acetylmuramoyl-L-alanine synthetase, EC 6.3.2.8
   L-Alanine + ATP + UDP-N-acetylmuramate -> ADP + H+ + Phosphate + UDP-N-acetylmuramoyl-L-alanine  (cytosol)
   Genes: WP_012624744.1

90. UDP-N-acetylmuramoyl-L-alanyl-D-glutamate synthetase, EC 6.3.2.9
   ATP + D-Glutamate + UDP-N-acetylmuramoyl-L-alanine -> ADP + H+ + Phosphate + UDP-N-acetylmuramoyl-L-alanyl-D-glutamate  (cytosol)
   Genes: WP_012624741.1

91. UDP-N-acetylmuramoyl-L-alanyl-D-glutamyl-meso-2,6-diaminopimelate synthetase, EC 6.3.2.13
   Meso-2,6-Diaminoheptanedioate + ATP + UDP-N-acetylmuramoyl-L-alanyl-D-glutamate -> ADP + H+ + Phosphate + UDP-N-acetylmuramoyl-L-alanyl-D-gamma-glutamyl-meso-2,6-diaminopimelate  (cytosol)
   Genes: WP_012624738.1

92. Alpha-D-glucose cytidylyltransferase, EC 2.7.7.33
   CTP + D-Glucose 1-phosphate + H+ <-> Diphosphate + CDP-glucose  (cytosol)
   Genes: WP_012624509.1

93. CDP glucose 4 6 dehydratase, EC 4.2.1.45
   CDP-glucose -> H2O + CDP-4-dehydro-6-deoxy-D-glucose  (cytosol)

94. CDP 4 dehydro 6 deoxyglucose reductase
   H+ + NADH + CDP-4-dehydro-6-deoxy-D-glucose -> H2O + NAD+ + CDP-4-dehydro-3-6-dideoxy-D-glucose  (cytosol)

95. CDP abequose synthase
   H+ + NADH + CDP-4-dehydro-3-6-dideoxy-D-glucose -> NAD+ + CDP-abequose  (cytosol)

96. Abequosyl transferase
   CDP-abequose + Undecaprenyl diphosphate galactose-rhamnose-mannose -> CDP + H+ + Undecaprenyl diphosphate galactose-rhamnose-mannose-abequose  (cytosol)

97. O-antigen Acetyl-Transferase
   Acetyl-CoA + Undecaprenyl diphosphate galactose-rhamnose-mannose-abequose -> CoA + Undecaprenyl diphosphate galactose-rhamnose-mannose-abequose-acetyl  (cytosol)

98. Glucose-1-phosphate thymidylyltransferase, EC 2.7.7.24
   DTTP + D-Glucose 1-phosphate + H+ -> DTDPglucose + Diphosphate  (cytosol)
   Genes: WP_012624179.1 or WP_012624509.1

99. DTDPglucose 4,6-dehydratase, EC 4.2.1.46
   DTDPglucose -> DTDP-4-dehydro-6-deoxy-D-glucose + H2O  (cytosol)
   Genes: WP_012624178.1 or WP_012624508.1 or WP_015939207.1

100. DTDP-4-dehydrorhamnose 3,5-epimerase, EC 5.1.3.13
   DTDP-4-dehydro-6-deoxy-D-glucose -> DTDP-4-dehydro-6-deoxy-L-mannose  (cytosol)
   Genes: WP_012624180.1 or WP_012624507.1

101. DTDP-4-dehydrorhamnose reductase, EC 1.1.1.133
   DTDP-4-dehydro-6-deoxy-L-mannose + H+ + NADPH -> DTDP-L-rhamnose + NADP+  (cytosol)
   Genes: WP_012624757.1

102. Rhamnosyl transferase
   DTDP-L-rhamnose + Undecaprenyl diphosphate galactose -> DTDP + H+ + Undecaprenyl diphosphate galactose-rhamnose  (cytosol)

103. Mannosyl transferase
   GDP-D-mannose + Undecaprenyl diphosphate galactose-rhamnose -> GDP + H+ + Undecaprenyl diphosphate galactose-rhamnose-mannose  (cytosol)

104. UTP-glucose-1-phosphate uridylyltransferase (irreversible), EC 2.7.7.9
   D-Glucose 1-phosphate + H+ + UTP -> Diphosphate + UDPglucose  (cytosol)
   Genes: WP_012625334.1

105. UDPglucose 6-dehydrogenase, EC 1.1.1.22
   H2O + 2 NAD+ + UDPglucose -> 3 H+ + 2 NADH + UDP-D-glucuronate  (cytosol)
   Genes: WP_012624774.1

106. Glutamine-fructose-6-phosphate transaminase, EC 2.6.1.16
   D-Fructose 6-phosphate + L-Glutamine -> D-Glucosamine 6-phosphate + L-Glutamate  (cytosol)
   Genes: WP_015939368.1

107. Phosphoglucosamine mutase, EC 5.4.2.10
   D-Glucosamine 1-phosphate <-> D-Glucosamine 6-phosphate  (cytosol)
   Genes: WP_012624838.1 or WP_012625335.1

108. Glutamate racemase, EC 5.1.1.3
   D-Glutamate <-> L-Glutamate  (cytosol)
   Genes: WP_012623740.1

109. Mannose-1-phosphate guanylyltransferase (GDP), EC 2.7.7.22
   GDP + H+ + D-Mannose 1-phosphate -> GDP-D-mannose + Phosphate  (cytosol)
   Genes: WP_012624055.1

110. Murein D,D-carboxypeptidase (murein5px4p) (periplasm), EC 3.4.16.4
   H2O + Two disacharide linked murein units, pentapeptide crosslinked tetrapeptide (A2pm->D-ala) (middle of chain) -> D-Alanine + Two disacharide linked murein units, tetrapeptide corsslinked tetrapeptide (A2pm->D-ala) (middle of chain)  (extracellular space)
   Genes: WP_012623929.1

111. Murein D,D-carboxypeptidase (murein5px4px4p) (periplasm), EC 3.4.16.4
   H2O + Three disacharide linked murein units (pentapeptide crosslinked tetrapeptide (A2pm->D-ala) tetrapeptide corsslinked tetrapeptide (A2pm->D-ala)) (middle of chain) -> D-Alanine + Three disacharide linked murein units (tetrapeptide crosslinked tetrapeptide (A2pm->D-ala) & tetrapeptide corsslinked tetrapeptide (A2pm->D-ala)) (middle of chain)  (extracellular space)
   Genes: WP_012623929.1

112. Murein D,D-carboxypeptidase (murein5p5p) (periplasm), EC 3.4.16.4
   H2O + Two linked disacharide pentapeptide murein units (uncrosslinked, middle of chain) -> D-Alanine + Two linked disacharide pentapeptide and tetrapeptide murein units (uncrosslinked, middle of chain)  (extracellular space)
   Genes: WP_012623929.1

113. Murein D,D-carboxypeptidase (murein5p4p) (periplasm), EC 3.4.16.4
   H2O + Two linked disacharide pentapeptide and tetrapeptide murein units (uncrosslinked, middle of chain) -> D-Alanine + Two linked disacharide tetrapeptide murein units (uncrosslinked, middle of chain)  (extracellular space)
   Genes: WP_012623929.1

114. Murein D,D-carboxypeptidase (murein5p3p) (periplasm), EC 3.4.16.4
   H2O + Two linked disacharide pentapeptide and tripeptide murein units (uncrosslinked, middle of chain) -> D-Alanine + Two linked disacharide tetrapeptide and tripeptide murein units (uncrosslinked, middle of chain)  (extracellular space)
   Genes: WP_012623929.1

115. Myo-inositol 1-phosphatase, EC 3.1.3.25
   H2O + 1D-myo-Inositol 1-phosphate -> Myo-Inositol + Phosphate  (cytosol)
   Genes: WP_012624802.1 or WP_012625305.1

116. Undecaprenyl-diphosphatase
   H2O + Undecaprenyl diphosphate -> H+ + Phosphate + Undecaprenyl phosphate  (cytosol)
   Genes: WP_012625044.1 or WP_081428304.1

117. Undecaprenol-phosphate galactosephosphotransferase
   2 H+ + Undecaprenyl phosphate + UDPgalactose -> UMP + Undecaprenyl diphosphate galactose  (cytosol)

Genes: WP_012624243.1, WP_012624321.1, WP_012625237.1, WP_012625236.1, WP_012625239.1, WP_012624504.1, WP_012624746.1, WP_012624680.1, WP_015939327.1, WP_012625318.1, WP_012624509.1, WP_012624179.1, WP_012625334.1, WP_015939368.1, WP_012623740.1, WP_012624055.1, WP_012623929.1, WP_012624802.1, WP_012625305.1, WP_012624740.1, WP_012624838.1, WP_012625335.1, WP_012624180.1, WP_012624507.1, WP_012624757.1, WP_012624178.1, WP_012624508.1, WP_015939207.1, WP_012624738.1, WP_012625466.1, WP_012624743.1, WP_012624741.1, WP_012624744.1, WP_012624745.1, WP_012625044.1, WP_081428304.1, WP_012624774.1, WP_012624739.1